One subsystem of AGORA2 Staphylococcus aureus subsp aureus CGS01, a genome-scale metabolic model of Staphylococcus aureus subsp aureus CGS01, version 2.01: 10 reactions and 10 genes.

1. glutamate-1-semialdehyde aminotransferase, EC 5.4.3.8
   L-Glutamate 1-semialdehyde <-> 5-Amino-4-oxopentanoate  (cytosol)
   Genes: CGSSA01_RS15970 or CGSSA01_RS28845

2. Porphobilinogen Synthase, EC 4.2.1.24
   2 5-Amino-4-oxopentanoate -> 2 H2O + H+ + Porphobilinogen  (cytosol)
   Genes: CGSSA01_RS15965

3. Hydroxymethylbilane Synthase, EC 2.5.1.61, 4.3.1.8
   H2O + 4 Porphobilinogen -> Hydroxymethylbilane + 4 Ammonium  (cytosol)
   Genes: CGSSA01_RS15955

4. Uroporphyrinogen-Iii Synthase, EC 4.2.1.75
   Hydroxymethylbilane -> H2O + Uroporphyrinogen III  (cytosol)
   Genes: CGSSA01_RS15960

5. Uroporphyrinogen Decarboxylase (Uroporphyrinogen Iii), EC 4.1.1.37
   4 H+ + Uroporphyrinogen III -> 4 CO2 + Coproporphyrinogen III  (cytosol)
   Genes: CGSSA01_RS25290

6. Coproporphyrinogen Oxidase (O2 Required), EC 1.3.3.3
   Coproporphyrinogen III + 2 H+ + O2 -> 2 CO2 + 2 H2O + Protoporphyrinogen IX  (cytosol)
   Genes: CGSSA01_RS16355

7. protoporphyrin hydrolase, EC 1.3.3.4
   3 O2 + 2 Protoporphyrinogen IX -> 6 H2O + 2 Protoporphyrin  (cytosol)
   Genes: CGSSA01_RS25300

8. Ferrochelatase, Cytosol
   Fe2+ + Protoporphyrin -> 2 H+ + Protoheme  (cytosol)
   Genes: CGSSA01_RS25295

9. Heme O synthase, EC 2.5.1.-
   Farnesyl diphosphate + H2O + Protoheme -> Heme O + Diphosphate  (cytosol)
   Genes: CGSSA01_RS28485

10. uroporphyrinogen decarboxylase (uroporphyrinogen I), EC 4.1.1.37
   UroporphyrinogenI + 4 H+ -> 4 CO2 + Coproporphyrinogen I  (cytosol)
   Genes: CGSSA01_RS25290

Subsystem: Heme synthesis